One subsystem of ArabidopsisCoreModel (emilpaulitz/PCM), a genome-scale metabolic model of Arabidopsis thaliana: 88 reactions.
The model file names no subsystems; reactions are grouped by the subsystem or pathway that their identifiers have in BiGG, VMH, KEGG or MetaCyc, so a group may be only a fragment of its pathway.

1. Maintenance
   ATP + H2O => ADP + H+ + Orthophosphate  (cytosol)

Boundary reactions, cytosol, leaves the system: L-Alanine; L-Arginine; L-Asparagine; L-Aspartate; L-Cysteine; L-Glutamine; L-Glutamate; Glycine; L-Histidine; L-Isoleucine; L-Leucine; L-Lysine; L-Methionine; L-Phenylalanine; L-Proline; L-Serine; L-Threonine; L-Tryptophan; L-Tyrosine; L-Valine; D-Glucose; D-Fructose; Sucrose; Cellulose, 3 repeat units; Maltose; Trehalose.

Boundary reactions, chloroplast, leaves the system: L-Alanine; L-Arginine; L-Asparagine; L-Aspartate; L-Cysteine; L-Glutamine; L-Glutamate; Glycine; L-Histidine; L-Isoleucine; L-Leucine; L-Lysine; L-Methionine; L-Phenylalanine; L-Proline; L-Serine; L-Threonine; L-Tryptophan; L-Tyrosine; L-Valine; Starch, X+3 glucose units.

Boundary reactions, mitochondrion, leaves the system: L-Alanine; L-Arginine; L-Asparagine; L-Aspartate; L-Cysteine; L-Glutamine; L-Glutamate; Glycine; L-Histidine; L-Isoleucine; L-Leucine; L-Lysine; L-Methionine; L-Phenylalanine; L-Proline; L-Serine; L-Threonine; L-Tryptophan; L-Tyrosine; L-Valine.

Boundary reactions, peroxisome, leaves the system: L-Alanine; L-Arginine; L-Asparagine; L-Aspartate; L-Cysteine; L-Glutamine; L-Glutamate; Glycine; L-Histidine; L-Isoleucine; L-Leucine; L-Lysine; L-Methionine; L-Phenylalanine; L-Proline; L-Serine; L-Threonine; L-Tryptophan; L-Tyrosine; L-Valine.

Subsystem: export